Citric acid cycle in Prevotella buccae ATCC 33574
Subsystem of AGORA2 Prevotella buccae ATCC 33574, a genome-scale metabolic model of Prevotella buccae ATCC 33574, version 2.01. It holds 17 reactions and 20 genes.
Reactions are grouped by the subsystem they have in other AGORA2 strains.

reaction | equation | compartment | EC | gene rule | PMID
aconitase (half-reaction A, Citrate hydro-lyase) | Citrate <-> cis-Aconitate + Water | cytoplasm | 4.2.1.3 | unknown gene and g.3531.peg.1082 | -
aconitase (half-reaction B, Isocitrate hydro-lyase) | cis-Aconitate + Water <-> Isocitrate | cytoplasm | 4.2.1.3 | unknown gene and g.3531.peg.1082 | -
Isocitrate Dehydrogenase (NADP) | Isocitrate + Nicotinamide adenine dinucleotide phosphate -> 2-Oxoglutarate + Carbon dioxide + Nicotinamide adenine dinucleotide phosphate - reduced | cytoplasm | 1.1.1.42 | 873513.3.422_7.peg | -
2-oxoglutarate synthase (rev) | Carbon dioxide + Reduced ferredoxin + Succinyl-CoA <-> 2-Oxoglutarate + Coenzyme A + Oxidized ferredoxin + proton | cytoplasm | 1.2.7.3 | 873513.3.193_15.peg or 873513.3.194_14.peg or 873513.3.2546_16.peg or 873513.3.2547_14.peg or 873513.3.2548_15.peg or 873513.3.2549_17.peg | -
Oxaloacetate synthase, reversible | Citrate + Coenzyme A + proton <-> Acetyl-CoA + Water + Oxaloacetate | cytoplasm | 2.3.3.1, 2.3.3.3, 4.1.3.7 | 873513.3.2019.peg | -
Malate Dehydrogenase | L-malate + Nicotinamide adenine dinucleotide <-> proton + Nicotinamide adenine dinucleotide - reduced + Oxaloacetate | cytoplasm | 1.1.1.299, 1.1.1.37 | 873513.3.1654_38.peg | -
ITP oxaloacetate carboxy lyase adding ITP phosphoenolpyruvate forming, irreversible | ITP(3-) + Oxaloacetate -> Carbon dioxide + IDP(3-) + Phosphoenolpyruvate | cytoplasm | - | g.3531.peg.2384 | -
phosphoenolpyruvate carboxykinase | ATP + Oxaloacetate -> ADP + Carbon dioxide + Phosphoenolpyruvate | cytoplasm | 4.1.1.49 | 873513.3.191_20.peg | -
succinate dehyrdogenase | Flavin adenine dinucleotide reduced + Ubiquinone-8 <-> Flavin adenine dinucleotide oxidized + Ubiquinol-8 | cytoplasm | 1.3.99.1 | g.3531.peg.1906 and g.3531.peg.1367 | -
fumarate reductase | Fumarate + Menaquinol 8 -> Menaquinone 8 + Succinate | cytoplasm | 1.3.99.1 | 873513.3.29_23.peg or 873513.3.30_22.peg or 873513.3.31_25_32.peg | -
succinate dehydrogenase (irreversible) (menaquinone8) | Menaquinone 8 + Succinate -> Fumarate + Menaquinol 8 | cytoplasm | - | 873513.3.31_25_32.peg | -
fumarate reductase | 2-Demethylmenaquinol 8 + Fumarate -> 2-Demethylmenaquinone 8 + Succinate | cytoplasm | 1.3.99.1 | 873513.3.29_23.peg or 873513.3.30_22.peg or 873513.3.31_25_32.peg | -
succinate dehydrogenase | Flavin adenine dinucleotide oxidized + Succinate <-> Flavin adenine dinucleotide reduced + Fumarate | cytoplasm | 1.3.5.2 | - | -
fumarate reductase | Fumarate + Ubiquinol-8 -> Ubiquinone-8 + Succinate | cytoplasm | 1.3.99.1 | - | -
succinate dehydrogenase (irreversible) | Ubiquinone-8 + Succinate -> Fumarate + Ubiquinol-8 | cytoplasm | 1.3.5.2 | 873513.3.31_25_32.peg | -
Fumarase | Fumarate + Water <-> L-malate | cytoplasm | 4.2.1.2 | 873513.3.1523_35.peg | -
succinyl-CoA synthetase (ADP-forming) | ATP + Coenzyme A + Succinate <-> ADP + hydrogenphosphate + Succinyl-CoA | cytoplasm | 6.2.1.5 | 873513.3.1091_21.peg or 873513.3.1092_20.peg | -

Genes: g.3531.peg.1082, 873513.3.29_23.peg, 873513.3.30_22.peg, 873513.3.31_25_32.peg, 873513.3.1523_35.peg, 873513.3.422_7.peg, 873513.3.1654_38.peg, g.3531.peg.2384, 873513.3.2019.peg, 873513.3.193_15.peg, 873513.3.194_14.peg, 873513.3.2546_16.peg, 873513.3.2547_14.peg, 873513.3.2548_15.peg, 873513.3.2549_17.peg, 873513.3.191_20.peg, g.3531.peg.1906, g.3531.peg.1367, 873513.3.1091_21.peg, 873513.3.1092_20.peg